Pathway: beta-Lactam resistance - Streptomyces sp. JL1001
KEGG pathway stpj01501
Organism: Streptomyces sp. JL1001 (Prokaryotes > Bacteria > Actinomycetota > Streptomyces)
The steps and any description are KEGG's general ones. This genome's genes are matched to them by orthology.
Only part of this genome's gene assignments is listed here.
Class: Human Diseases > Drug resistance: antimicrobial

The beta-lactam antibiotics are the most widely used group of antibiotics, which exert their effect by interfering with the structural crosslinking of peptidoglycans in bacterial cell walls. Over the past decades, a rapid increase in the number of beta-lactam-resistant clinical isolates is observed. Bacterial resistance to beta-lactam antibiotics can be achieved by any of the following strategies: producing inactivating enzymes called beta-lactamases, altering the beta-lactam targets of penicillin-binding proteins (PBPs), reducing transport of beta-lactams into the periplasmic space via changes in porins, and using the mechanisms for exclusion of beta-lactams by way of efflux pumps. Resistance may result from intrinsic properties of organisms, through gene mutations, and through plasmid- and transposon-specified genes.

Interactions and regulation (reference wiring, genes placed by orthology)
- beta-Lactam antibiotics inhibits mrdA.

Genes
- mrdA (R1Y80_11265): penicillin-binding protein 2 [K05515; EC 3.4.16.4]
